# Streptomycin biosynthesis - Pantoea ananatis LMG 5342
KEGG pathway plf00521
Organism: Pantoea ananatis LMG 5342 (Prokaryotes > Bacteria > Enterobacteria > Pantoea)
The steps and any description are KEGG's general ones. This genome's genes are matched to them by orthology.
Class: Metabolism > Biosynthesis of other secondary metabolites

[dTDP-L-Rha biosynthesis, Glc-1P => dTDP-L-Rha (module M00793, partly present)]
(1) D-Glucose 1-phosphate => dTDP-glucose. dTTP + D-Glucose 1-phosphate <=> Diphosphate + dTDP-glucose (R02328, EC 2.7.7.24). Catalysed by glucose-1-phosphate thymidylyltransferase: rmlA (PANA5342_1596).
(2) dTDP-glucose => dTDP-4-oxo-6-deoxy-D-glucose. dTDP-glucose <=> dTDP-4-oxo-6-deoxy-D-glucose + H2O (R06513, EC 4.2.1.46). Catalysed by dTDP-glucose 4,6-dehydratase: rmlB (PANA5342_1594).
(3) dTDP-4-oxo-6-deoxy-D-glucose => dTDP-4-dehydro-beta-L-rhamnose. Reaction R06514. No gene is listed for this step.
(4) dTDP-4-dehydro-beta-L-rhamnose => dTDP-L-rhamnose. dTDP-L-rhamnose + NADP+ <=> dTDP-4-dehydro-beta-L-rhamnose + NADPH + H+ (R02777, EC 1.1.1.133). Catalysed by dTDP-4-dehydrorhamnose reductase: rmlD (PANA5342_1595), PANA5342_1836.

[Further reactions]
D-Glucose 1-phosphate <=> D-Glucose 6-phosphate (R08639, EC 5.4.2.2). Catalysed by phosphoglucomutase: pgm (PANA5342_3133).
1D-myo-Inositol 3-phosphate => myo-Inositol. 1D-myo-Inositol 3-phosphate + H2O <=> myo-Inositol + Orthophosphate (R01187, EC 3.1.3.25). Catalysed by myo-inositol-1(or 4)-monophosphatase: PANA5342_0266, suhB1 (PANA5342_1173), suhB3 (PANA5342_3342).
myo-Inositol => 2,4,6/3,5-Pentahydroxycyclohexanone. myo-Inositol + NAD+ <=> 2,4,6/3,5-Pentahydroxycyclohexanone + NADH + H+ (R01183, EC 1.1.1.18). Catalysed by myo-inositol 2-dehydrogenase / D-chiro-inositol 1-dehydrogenase: idh (PANA5342_0306).
D-Glucose => D-Glucose 6-phosphate. ATP + D-Glucose <=> ADP + D-Glucose 6-phosphate (R00299, EC 2.7.1.2). Catalysed by glucokinase: glk (PANA5342_1306).
